One subsystem of blankName (saracardoso/Metabolic_Models), a genome-scale metabolic model of Homo sapiens: 62 reactions and 22 genes.

1. MAR00709, EC 3.1.2.2, 3.1.2.22
   H2O + palmitoyl-CoA -> CoA + H+ + palmitate  (peroxisome)
   Genes: ACOT7 or ACOT2 or PPT1 or BAAT or ACOT4 or ACOT1 or ACOT6 or PPT2 or EGFL8
   Evidence: PMID 10092594, 6151837 Closed in the default model.

2. MAR02172, EC 3.1.2.14, 3.1.2.21
   dodecanoyl-[ACP] + H2O -> [ACP] + H+ + lauric acid  (cytosol)
   Genes: OLAH or FASN Closed in the default model.

3. MAR02150, EC 2.3.1.85
   [ACP] + acetyl-CoA -> acetyl-[ACP] + CoA  (cytosol)
   Genes: FASN
   Evidence: PMID 11750882, 4452359, 6137188, 7567999, 7834997, 8962082

4. MAR02151, EC 2.3.1.85, 2.3.1.39
   [ACP] + malonyl-CoA -> CoA + malonyl-[ACP]  (cytosol)
   Genes: MCAT or FASN
   Evidence: PMID 11750882, 12882974, 4452359, 6137188, 7567999, 7834997, 8962082

5. 3-Oxoacyl-Acp Synthase, Mitochondrial Polyunsaturated Fatty Acid Biosynthesis, EC 2.3.1.85
   H+ + hexadecanoyl-[ACP] + malonyl-[ACP] -> [ACP] + CO2 + 3-Oxostearoyl-ACP  (cytosol)
   Genes: OXSM
   Evidence: PMID 11750882, 4452359, 6137188, 7567999, 7834997, 8962082

6. Fatty Acid Synthase Polyunsaturated Fatty Acid Biosynthesis, EC 2.3.1.85
   H+ + NADPH + 3-Oxostearoyl-ACP -> NADP+ + 3-Hydroxystearoyl-ACP  (cytosol)
   Genes: FASN
   Evidence: PMID 11750882, 4452359, 6137188, 7567999, 7834997, 8962082

7. Fatty Acid Synthase Polyunsaturated Fatty Acid Biosynthesis, EC 2.3.1.85
   3-Hydroxystearoyl-ACP -> H2O + (2E)-Octadecenoyl-ACP  (cytosol)
   Genes: FASN
   Evidence: PMID 7567999

8. Fatty Acid Synthase Polyunsaturated Fatty Acid Biosynthesis, EC 2.3.1.85
   H+ + NADPH + (2E)-Octadecenoyl-ACP -> NADP+ + Stearoyl-ACP  (cytosol)
   Genes: FASN
   Evidence: PMID 7567999

9. Oleoyl-Acp Hydrolase, EC 2.3.1.85
   H2O + Stearoyl-ACP -> [ACP] + H+ + stearate  (cytosol)
   Genes: OLAH
   Evidence: PMID 7567999

10. MAR02177, EC 3.1.2.14, 2.3.1.85
   H2O + tetradecanoyl-[ACP] -> [ACP] + H+ + myristic acid  (cytosol)
   Genes: OLAH or FASN Closed in the default model.

11. MAR02182, EC 3.1.2.14, 2.3.1.85
   H2O + hexadecanoyl-[ACP] -> [ACP] + H+ + palmitate  (cytosol)
   Genes: OLAH or FASN
   Evidence: PMID 7567999 Closed in the default model.

12. Fas180, EC 2.7.1.91
   3 H+ + malonyl-CoA + 2 NADPH + palmitate -> CO2 + CoA + H2O + 2 NADP+ + stearate  (cytosol)
   Evidence: PMID 22041191 Closed in the default model.

13. MAR02248, EC 3.1.2.14, 2.3.1.85
   H2O + tridecanoyl-[ACP] -> [ACP] + H+ + tridecylic acid  (cytosol)
   Genes: OLAH or FASN Closed in the default model.

14. MAR02253, EC 3.1.2.14, 2.3.1.85
   H2O + pentadecanoyl-[ACP] -> [ACP] + H+ + pentadecylic acid  (cytosol)
   Genes: OLAH or FASN Closed in the default model.

15. MAR02258, EC 3.1.2.14, 2.3.1.85
   H2O + heptadecanoyl-[ACP] -> [ACP] + H+ + margaric acid  (cytosol)
   Genes: OLAH or FASN Closed in the default model.

16. Fatty Acyl Coenzyme A Desaturase (N-C18:2CoA -> N-C18:3CoA), EC 1.14.19.1
   H+ + linolenoyl-CoA + NADH + O2 -> (6Z,9Z,12Z,15Z)-octadecatetraenoyl-CoA + 2 H2O + NAD+  (cytosol)
   Genes: FADS2 Closed in the default model.

17. Fatty-Acyl Coenzyme A Elongation (N-C20:4CoA), EC 2.3.1.86
   (6Z,9Z,12Z,15Z)-octadecatetraenoyl-CoA + 5 H+ + malonyl-CoA + 4 NADPH + O2 -> (8Z,11Z,14Z,17Z)-eicosatetraenoyl-CoA + CO2 + CoA + 3 H2O + 4 NADP+  (cytosol)
   Genes: ELOVL5 or ELOVL4 or ELOVL6 or ELOVL2
   Evidence: PMID 11138005, 15189125 Closed in the default model.

18. Fatty Acyl Coenzyme A Desaturase (N-C20:4CoA -> N-C20:5CoA), EC 1.14.19.1
   (8Z,11Z,14Z,17Z)-eicosatetraenoyl-CoA + H+ + NADH + O2 -> (5Z,8Z,11Z,14Z,17Z)-eicosapentaenoyl-CoA + 2 H2O + NAD+  (cytosol)
   Genes: FADS1

19. Fatty-Acyl Coenzyme A Elongation (N-C20:5CoA), EC 2.3.1.86
   (5Z,8Z,11Z,14Z,17Z)-eicosapentaenoyl-CoA + 5 H+ + malonyl-CoA + 4 NADPH + O2 -> (7Z,10Z,13Z,16Z,19Z)-docosapentaenoyl-CoA + CO2 + CoA + 3 H2O + 4 NADP+  (cytosol)
   Genes: ELOVL5 or ELOVL4 or ELOVL6 or ELOVL2
   Evidence: PMID 11138005, 15189125 Closed in the default model.

20. Fatty Acyl Coenzyme A Desaturase (N-C18:2CoA -> N-C18:3CoA), EC 1.14.99.25
   H+ + linoleoyl-CoA + NADH + O2 -> gamma-linolenoyl-CoA + 2 H2O + NAD+  (cytosol)
   Genes: FADS2 or FADS1 Closed in the default model.

21. Fatty-Acyl Coenzyme A Elongation (N-C18:3CoA), EC 2.3.1.86
   gamma-linolenoyl-CoA + 5 H+ + malonyl-CoA + 4 NADPH + O2 -> CO2 + CoA + dihomo-gamma-linolenoyl-CoA + 3 H2O + 4 NADP+  (cytosol)
   Genes: ELOVL5 or ELOVL4 or ELOVL6 or ELOVL2
   Evidence: PMID 11138005, 15189125 Closed in the default model.

22. Fatty Acyl Coenzyme A Desaturase (N-C20:3CoA -> N-C20:4CoA), EC 1.14.19.1
   dihomo-gamma-linolenoyl-CoA + H+ + NADH + O2 -> arachidonyl-CoA + 2 H2O + NAD+  (cytosol)
   Genes: FADS1

23. Fatty-Acyl Coenzyme A Elongation (N-C20:4CoA), EC 2.3.1.86
   arachidonyl-CoA + 5 H+ + malonyl-CoA + 4 NADPH + O2 -> (7Z,10Z,13Z,16Z)-docosatetraenoyl-CoA + CO2 + CoA + 3 H2O + 4 NADP+  (cytosol)
   Genes: ELOVL5 or ELOVL4 or ELOVL6 or ELOVL2
   Evidence: PMID 11138005, 15189125 Closed in the default model.

24. Fatty Acyl Coenzyme A Desaturase (N-C22:4CoA -> N-C22:5CoA), EC 1.14.19.1
   H+ + NADH + O2 + (7Z,10Z,13Z,16Z)-docosatetraenoyl-CoA -> (4Z,7Z,10Z,13Z,16Z)-docosapentaenoyl-CoA + 2 H2O + NAD+  (peroxisome) Closed in the default model.

25. Fatty Acyl Coenzyme A Desaturase (N-C22:5CoA -> N-C22:6CoA), EC 1.14.19.1
   H+ + NADH + O2 + (7Z,10Z,13Z,16Z,19Z)-docosapentaenoyl-CoA -> (4Z,7Z,10Z,13Z,16Z,19Z)-docosahexaenoyl-CoA + 2 H2O + NAD+  (peroxisome)

26. Fatty Acyl Coenzyme A Synthase (N-C8:0CoA), Lumped Reaction, EC 2.3.1.86
   acetyl-CoA + 9 H+ + 3 malonyl-CoA + 6 NADPH -> 3 CO2 + 3 CoA + 3 H2O + 6 NADP+ + octanoyl-CoA  (cytosol)
   Genes: FASN
   Evidence: PMID 11756679, 15507492, 2669958 Closed in the default model.

27. Fatty Acyl Coenzyme A Synthase (N-C10:0CoA), EC 2.3.1.86
   3 H+ + malonyl-CoA + 2 NADPH + octanoyl-CoA -> CO2 + CoA + decanoyl-CoA + H2O + 2 NADP+  (cytosol)
   Evidence: PMID 11756679, 15507492, 2669958 Closed in the default model.

28. Fatty-Acyl Coenzyme A Synthase (N-C12:0CoA), EC 2.3.1.86
   decanoyl-CoA + 3 H+ + malonyl-CoA + 2 NADPH -> CO2 + CoA + H2O + lauroyl-CoA + 2 NADP+  (cytosol)
   Evidence: PMID 11756679, 15507492 Closed in the default model.

29. Fatty-Acyl Coenzyme A Synthase (N-C14:0CoA), EC 2.3.1.86
   3 H+ + lauroyl-CoA + malonyl-CoA + 2 NADPH -> CO2 + CoA + H2O + myristoyl-CoA + 2 NADP+  (cytosol)
   Evidence: PMID 11756679, 15507492, 2669958 Closed in the default model.

30. Fatty-Acyl Coenzyme A Synthase (N-C16:0CoA), EC 2.3.1.86
   3 H+ + malonyl-CoA + myristoyl-CoA + 2 NADPH -> CO2 + CoA + H2O + 2 NADP+ + palmitoyl-CoA  (cytosol)
   Evidence: PMID 11756679, 15507492, 2669958 Closed in the default model.

31. Palmitoyl Coenzyme A Desaturase (N-C16:0CoA -> N-C16:1CoA), EC 1.14.19.1
   H+ + NADH + O2 + palmitoyl-CoA -> 2 H2O + NAD+ + palmitoleoyl-CoA  (cytosol)
   Genes: SCD
   Evidence: PMID 14967823

32. RE3241C, EC 2.3.1.16
   H+ + malonyl-CoA + palmitoleoyl-CoA -> CO2 + CoA + 3-Oxo-Cis-9-Octadecenoyl Coenzyme A  (cytosol)
   Genes: ELOVL5 or ELOVL4 or ELOVL6 or ELOVL2
   Evidence: PMID 10970790 Closed in the default model.

33. RE3242C, EC 2.3.1.16
   H+ + NADPH + 3-Oxo-Cis-9-Octadecenoyl Coenzyme A -> NADP+ + 3(S)-Hydroxy-Cis-9-Octadecenoyl Coenzyme A  (cytosol)
   Evidence: PMID 10970790 Closed in the default model.

34. RE3243C, EC 4.2.1.17
   3(S)-Hydroxy-Cis-9-Octadecenoyl Coenzyme A -> H2O + Trans,Cis-2,9-Octadecadienoyl Coenzyme A  (cytosol)
   Evidence: PMID 10970790, 11567032, 2114179 Closed in the default model.

35. RE3244C, EC 5.1.99.4
   H+ + NADPH + Trans,Cis-2,9-Octadecadienoyl Coenzyme A -> NADP+ + oleoyl-CoA  (cytosol)
   Evidence: PMID 10970790 Closed in the default model.

36. Fatty Acyl Coenzyme A Desaturase (N-C18:1CoA -> N-C18:2CoA), EC 1.14.99.25
   H+ + NADH + O2 + oleoyl-CoA -> (6Z,9Z)-octadecadienoyl-CoA + 2 H2O + NAD+  (cytosol)
   Genes: FADS2 Closed in the default model.

37. Fatty-Acyl Coenzyme A Synthase (N-C18:0CoA), EC 2.3.1.86
   3 H+ + malonyl-CoA + 2 NADPH + palmitoyl-CoA -> CO2 + CoA + H2O + 2 NADP+ + stearoyl-CoA  (cytosol)
   Evidence: PMID 11756679, 15507492, 2669958 Closed in the default model.

38. Stearoyl Coenzyme A Desaturase (N-C18:0CoA -> N-C18:1CoA), EC 1.14.19.1
   H+ + NADH + O2 + stearoyl-CoA -> 2 H2O + NAD+ + oleoyl-CoA  (cytosol)
   Genes: SCD
   Evidence: PMID 14967823

39. Stearoyl Coenzyme A Desaturase (N-C18:0CoA -> N-C18:1CoA), EC 1.14.19.1
   H+ + NADH + O2 + stearoyl-CoA -> 2 H2O + NAD+ + 11-Octadecenoyl Coenzyme A  (cytosol)
   Genes: SCD
   Evidence: PMID 14967823

40. Fatty Acyl Coenzyme A Desaturase (N-C18:1CoA -> N-C18:2CoA), EC 1.14.19.1
   H+ + NADH + O2 + 11-Octadecenoyl Coenzyme A -> (6Z,9Z)-octadecadienoyl-CoA + 2 H2O + NAD+  (cytosol)
   Genes: FADS2 Closed in the default model.

41. Stearoyl Coenzyme A Desaturase (N-C18:0CoA -> N-C18:1CoA), EC 1.14.19.1
   H+ + NADH + O2 + stearoyl-CoA -> (2E)-octadecenoyl-CoA + 2 H2O + NAD+  (cytosol)
   Genes: SCD
   Evidence: PMID 14967823

42. Fatty Acyl Coenzyme A Desaturase (N-C18:1CoA -> N-C18:2CoA), EC 1.14.99.25
   (2E)-octadecenoyl-CoA + H+ + NADH + O2 -> (6Z,9Z)-octadecadienoyl-CoA + 2 H2O + NAD+  (cytosol)
   Genes: FADS2 Closed in the default model.

43. Desaturation of Myristic Acid to 9-Tetradecenoic Acid, EC 1.14.19.1
   H+ + myristoyl-CoA + NADH + O2 -> 2 H2O + NAD+ + Tetradecenoyl Coenzyme A (N-C14:1)  (cytosol)
   Genes: FADS2 Closed in the default model.

44. B-Ketoacyl Synthetase (Palmitate, N-C16:0), EC 2.3.1.85
   acetyl-CoA + 20 H+ + 7 malonyl-CoA + 14 NADPH -> 7 CO2 + 8 CoA + 6 H2O + 14 NADP+ + palmitate  (cytosol)
   Evidence: PMID 11756679, 15507492, 2669958 Closed in the default model.

45. (3R)-3-Hydroxytetradecanoyl-[Acyl-Carrier-Protein]:NADP+ Oxidoreductase Fatty Acid Biosynthesis, EC 2.3.1.85
   HMA + NADP+ -> 3-oxotetradecanoyl-[ACP] + H+ + NADPH  (cytosol)
   Genes: FASN
   Evidence: PMID 11750882, 4452359, 6137188, 7567999, 7834997, 8962082 Closed in the default model.

46. RE0569E
   H+ + malonyl-CoA + eicosanoyl-CoA -> CO2 + CoA + 3-oxodocosanoyl-CoA  (extracellular)
   Genes: LOXL2
   Evidence: PMID 10479480 Closed in the default model.

47. RE3241R, EC 2.3.1.16
   H+ + malonyl-CoA + palmitoleoyl-CoA -> CO2 + CoA + 3-Oxo-Cis-9-Octadecenoyl Coenzyme A  (endoplasmic reticulum)
   Genes: ELOVL5 or ELOVL1 or ELOVL6 or ELOVL2
   Evidence: PMID 10970790

48. RE3242R, EC 4.2.1.17
   H+ + NADPH + 3-Oxo-Cis-9-Octadecenoyl Coenzyme A <-> NADP+ + 3(S)-Hydroxy-Cis-9-Octadecenoyl Coenzyme A  (endoplasmic reticulum)
   Genes: ELOVL1
   Evidence: PMID 10970790

49. RE3243R, EC 4.2.1.17
   3(S)-Hydroxy-Cis-9-Octadecenoyl Coenzyme A <-> H2O + Trans,Cis-2,9-Octadecadienoyl Coenzyme A  (endoplasmic reticulum)
   Genes: ELOVL1
   Evidence: PMID 10970790, 11567032, 2114179

50. RE3244R
   H+ + NADPH + Trans,Cis-2,9-Octadecadienoyl Coenzyme A <-> NADP+ + oleoyl-CoA  (endoplasmic reticulum)
   Genes: ELOVL1
   Evidence: PMID 10970790

51. RE3224R
   H+ + malonyl-CoA + oleoyl-CoA -> CO2 + CoA + 3-oxo-11-cis-eicosenoyl-CoA  (endoplasmic reticulum)
   Genes: ELOVL5 or ELOVL1 or ELOVL6 or ELOVL2
   Evidence: PMID 10970790

52. RE3227R
   H+ + NADPH + 3-oxo-11-cis-eicosenoyl-CoA <-> NADP+ + 3(S)-hydroxy-11-cis-eicosenoyl-CoA  (endoplasmic reticulum)
   Genes: ELOVL1
   Evidence: PMID 10970790

53. RE3228R
   3(S)-hydroxy-11-cis-eicosenoyl-CoA <-> H2O + trans,cis-2,11-eicosadienoyl-CoA  (endoplasmic reticulum)
   Genes: ELOVL1
   Evidence: PMID 10970790

54. RE3229R
   H+ + NADPH + trans,cis-2,11-eicosadienoyl-CoA <-> (11Z)-eicosenoyl-CoA + NADP+  (endoplasmic reticulum)
   Genes: ELOVL1
   Evidence: PMID 10970790

55. RE3225R
   (11Z)-eicosenoyl-CoA + H+ + malonyl-CoA -> CO2 + CoA + 3-oxo-13cis-docosenoyl-CoA  (endoplasmic reticulum)
   Genes: ELOVL5 or ELOVL1 or ELOVL6 or ELOVL2
   Evidence: PMID 10970790

56. RE3230R
   H+ + NADPH + 3-oxo-13cis-docosenoyl-CoA <-> NADP+ + 3(S)-hydroxy-13-cis-docosenoyl-CoA  (endoplasmic reticulum)
   Genes: ELOVL1
   Evidence: PMID 10970790

57. RE3231R
   3(S)-hydroxy-13-cis-docosenoyl-CoA <-> H2O + trans,cis-2,13-docosadienoyl-CoA  (endoplasmic reticulum)
   Genes: ELOVL1
   Evidence: PMID 10970790

58. RE3232R
   H+ + NADPH + trans,cis-2,13-docosadienoyl-CoA <-> (13Z)-docosenoyl-CoA + NADP+  (endoplasmic reticulum)
   Genes: ELOVL1
   Evidence: PMID 10970790

59. RE3226R
   (13Z)-docosenoyl-CoA + H+ + malonyl-CoA -> CO2 + CoA + 3-oxo-cis-15-tetracosaenoyl-CoA  (endoplasmic reticulum)
   Genes: ELOVL5 or ELOVL1 or ELOVL6 or ELOVL2
   Evidence: PMID 10970790

60. RE3234R, EC 1.1.1.35
   H+ + NADPH + 3-oxo-cis-15-tetracosaenoyl-CoA <-> NADP+ + 3(S)-hydroxy-cis-15-tetracosaenoyl-CoA  (endoplasmic reticulum)
   Genes: ELOVL1
   Evidence: PMID 10970790

61. RE3235R, EC 1.1.1.35
   3(S)-hydroxy-cis-15-tetracosaenoyl-CoA <-> H2O + trans,cis-2,15-tetracosadienoyl-CoA  (endoplasmic reticulum)
   Genes: ELOVL1
   Evidence: PMID 10970790

62. RE3236R
   H+ + NADPH + trans,cis-2,15-tetracosadienoyl-CoA <-> (15Z)-tetracosenoyl-CoA + NADP+  (endoplasmic reticulum)
   Genes: ELOVL1
   Evidence: PMID 10970790

Genes: ACOT7, ACOT2, PPT1, BAAT, ACOT4, ACOT1, ACOT6, PPT2, EGFL8, FASN, MCAT, OLAH, SCD, FADS2, FADS1, ELOVL5, ELOVL4, ELOVL6, ELOVL2, OXSM, LOXL2, ELOVL1

Subsystem: Fatty acid biosynthesis